A KEGG organism pathway
Organism: Cyanistes caeruleus (blue tit) (Eukaryotes > Animals > Birds > Passeriformes) (part 6 of 13)
Derived from the reference map by orthology, which does not show that the pathway is active here.

## Reaction sequence 86 (genes listed for only part of it)
5. Porphobilinogen <=> Hydroxymethylbilane. 4 Porphobilinogen + H2O <=> Hydroxymethylbilane + 4 Ammonia (R00084, EC 2.5.1.61). Catalysed by hydroxymethylbilane synthase: HMBS (111922422).
6. Hydroxymethylbilane <=> Uroporphyrinogen III. Hydroxymethylbilane <=> Uroporphyrinogen III + H2O (R03165, EC 4.2.1.75). Catalysed by uroporphyrinogen-III synthase: UROS (111931407).
7. Uroporphyrinogen III <=> Coproporphyrinogen III. Uroporphyrinogen III <=> Coproporphyrinogen III + 4 CO2 (R03197, EC 4.1.1.37). Catalysed by uroporphyrinogen decarboxylase: UROD (111933122).
8. Coproporphyrinogen III <=> Protoporphyrinogen IX. Coproporphyrinogen III + Oxygen <=> Protoporphyrinogen IX + 2 CO2 + 2 H2O (R03220, EC 1.3.3.3). Catalysed by coproporphyrinogen III oxidase: CPOX (111939745).
9. Protoporphyrinogen IX <=> Protoporphyrin. Reaction R03222 or R09489 or R12605. No gene is listed for this step.
10. Protoporphyrin <=> Heme. Protoporphyrin + Fe2+ <=> Heme + 2 H+ (R00310, EC 4.98.1.1). Catalysed by protoporphyrin/coproporphyrin ferrochelatase: FECH (111941129).

## Reaction sequence 87 (genes listed for only part of it)
1. Heparan sulfate <=> (GlcA)2 (GlcN)1 (GlcNAc)1 (LIdoA)1 (S)4. Heparan sulfate + H2O <=> Heparan sulfate + G13034 (R07811, EC 3.2.1.166, 3.2.1.-). Catalysed by heparanase: HPSE (111928869); heparanase 2: HPSE2 (111931223).
2. (GlcA)2 (GlcN)1 (GlcNAc)1 (LIdoA)1 (S)4 <=> (GlcA)2 (GlcN)1 (GlcNAc)1 (LIdoA)1 (S)3. G13034 + H2O <=> G13035 + Sulfate (R07812, EC 3.1.6.13). Catalysed by iduronate 2-sulfatase: IDS (111928496).
3. (GlcA)2 (GlcN)1 (GlcNAc)1 (LIdoA)1 (S)3 <=> (GlcA)2 (GlcN)1 (GlcNAc)1 (S)3. Reaction R07813. No gene is listed for this step.
4. (GlcA)2 (GlcN)1 (GlcNAc)1 (S)3 <=> (GlcA)2 (GlcN)1 (GlcNAc)1 (S)2. G13036 + H2O <=> G13037 + Sulfate (R07814, EC 3.10.1.1). Catalysed by N-sulfoglucosamine sulfohydrolase: 111944975.
5. (GlcA)2 (GlcN)1 (GlcNAc)1 (S)2 <=> (GlcA)2 (GlcNAc)2 (S)2. Acetyl-CoA + G13037 <=> CoA + G13038 (R07815, EC 2.3.1.78). Catalysed by heparan-alpha-glucosaminide N-acetyltransferase: HGSNAT (111927792).
6. (GlcA)2 (GlcNAc)2 (S)2 <=> (GlcA)2 (GlcNAc)1 (S)2. G13038 + H2O <=> G13039 + N-Acetyl-D-glucosamine (R07816, EC 3.2.1.50). Catalysed by alpha-N-acetylglucosaminidase: NAGLU (111939997).
7. (GlcA)2 (GlcNAc)1 (S)2 <=> (GlcA)2 (GlcNAc)1 (S)1. Reaction R07817. No gene is listed for this step.
8. (GlcA)2 (GlcNAc)1 (S)1 <=> (GlcA)1 (GlcNAc)1 (S)1. G13040 + H2O <=> G09660 + D-Glucuronate (R07818, EC 3.2.1.31). Catalysed by beta-glucuronidase: GUSB.
9. (GlcA)1 (GlcNAc)1 (S)1 <=> (GlcA)1 (GlcNAc)1. G09660 + H2O <=> G02632 + Sulfate (R07819, EC 3.1.6.14). Catalysed by N-acetylglucosamine-6-sulfatase: GNS.

## Reaction sequence 88 (genes listed for only part of it)
1. L-Tryptophan <=> L-Formylkynurenine. Reaction R00678 (TDO2, IDO2), as in step 1 of reaction sequence 15.
2. L-Formylkynurenine <=> L-Kynurenine. Reaction R01959 (AFMID), as in step 2 of reaction sequence 15.
3. L-Kynurenine <=> 3-Hydroxy-L-kynurenine. Reaction R01960 (KMO), as in step 3 of reaction sequence 15.
4. 3-Hydroxy-L-kynurenine <=> 3-Hydroxyanthranilate. Reaction R02668 (KYNU), as in step 4 of reaction sequence 15.
5. 3-Hydroxyanthranilate <=> 2-Amino-3-carboxymuconate semialdehyde. Reaction R02665 (HAAO), as in step 5 of reaction sequence 15.
6. 2-Amino-3-carboxymuconate semialdehyde <=> Quinolinate. Quinolinate + H2O <=> 2-Amino-3-carboxymuconate semialdehyde (R04293). Non-enzymatic.
7. Quinolinate <=> Nicotinate D-ribonucleotide. Reaction R03348. No gene is listed for this step.
8. Nicotinate D-ribonucleotide <=> Deamino-NAD+. ATP + Nicotinate D-ribonucleotide <=> Diphosphate + Deamino-NAD+ (R03005, EC 2.7.7.1, 2.7.7.18). Catalysed by nicotinamide mononucleotide adenylyltransferase: NMNAT2 (111932551), NMNAT3 (111933747), NMNAT1 (111942771).
9. Deamino-NAD+ <=> NAD+. ATP + Deamino-NAD+ + L-Glutamine + H2O <=> AMP + Diphosphate + NAD+ + L-Glutamate (R00257, EC 6.3.5.1). Catalysed by NAD+ synthase (glutamine-hydrolysing): NADSYN1 (111930661).

## Reaction sequence 89
1. L-Glutamine <=> Carbamoyl phosphate. 2 ATP + L-Glutamine + HCO3- + H2O <=> 2 ADP + Orthophosphate + L-Glutamate + Carbamoyl phosphate (R00575, EC 6.3.5.5). Catalysed by carbamoyl-phosphate synthase / aspartate carbamoyltransferase / dihydroorotase: CAD (111927462).
2. Carbamoyl phosphate <=> N-Carbamoyl-L-aspartate. Carbamoyl phosphate + L-Aspartate <=> Orthophosphate + N-Carbamoyl-L-aspartate (R01397, EC 2.1.3.2). Catalysed by carbamoyl-phosphate synthase / aspartate carbamoyltransferase / dihydroorotase: CAD.
3. N-Carbamoyl-L-aspartate <=> (S)-Dihydroorotate. (S)-Dihydroorotate + H2O <=> N-Carbamoyl-L-aspartate (R01993, EC 3.5.2.3). Catalysed by carbamoyl-phosphate synthase / aspartate carbamoyltransferase / dihydroorotase: CAD.
4. (S)-Dihydroorotate <=> Orotate. (S)-Dihydroorotate + Quinone <=> Orotate + Hydroquinone (R01868, EC 1.3.5.2). Catalysed by dihydroorotate dehydrogenase: DHODH (111945495).
5. Orotate + 5-Phospho-alpha-D-ribose 1-diphosphate <=> Orotidine 5'-phosphate. Orotidine 5'-phosphate + Diphosphate <=> Orotate + 5-Phospho-alpha-D-ribose 1-diphosphate (R01870, EC 2.4.2.10). Catalysed by uridine monophosphate synthetase: UMPS (111931757).
6. Orotidine 5'-phosphate <=> UMP. Orotidine 5'-phosphate <=> UMP + CO2 (R00965, EC 4.1.1.23). Catalysed by uridine monophosphate synthetase: UMPS.

## Reaction sequence 90 (genes listed for only part of it)
1. Propanoyl-CoA <=> Propenoyl-CoA. Electron-transferring flavoprotein + Propanoyl-CoA <=> Reduced electron-transferring flavoprotein + Propenoyl-CoA (R04432, EC 1.3.8.1). Catalysed by butyryl-CoA dehydrogenase: ACADS. Alternatively: Propanoyl-CoA + Oxygen <=> Propenoyl-CoA + Hydrogen peroxide (R12356, EC 1.3.3.6). Catalysed by acyl-CoA oxidase: ACOX3, ACOX1.
2. Propenoyl-CoA <=> 3-Hydroxypropionyl-CoA. 3-Hydroxypropionyl-CoA <=> Propenoyl-CoA + H2O (R03045, EC 4.2.1.17). Catalysed by enoyl-CoA hydratase: ECHS1; enoyl-CoA hydratase / 3-hydroxyacyl-CoA dehydrogenase / 3,2-trans-enoyl-CoA isomerase: EHHADH; enoyl-CoA hydratase / long-chain 3-hydroxyacyl-CoA dehydrogenase: HADHA.
3. 3-Hydroxypropionyl-CoA <=> 3-Hydroxypropanoate. 3-Hydroxypropanoate + CoA <=> 3-Hydroxypropionyl-CoA + H2O (R03158, EC 3.1.2.4). Catalysed by 3-hydroxyisobutyryl-CoA hydrolase: HIBCH (111931923).
4. 3-Hydroxypropanoate <=> 3-Oxopropanoate. Reaction R01608. No gene is listed for this step.
5. 3-Oxopropanoate <=> Acetyl-CoA. 3-Oxopropanoate + CoA + NAD+ <=> Acetyl-CoA + CO2 + NADH + H+ (R00705, EC 1.2.1.18, 1.2.1.27). Catalysed by malonate-semialdehyde dehydrogenase (acetylating) / methylmalonate-semialdehyde dehydrogenase: ALDH6A1 (111929988). Alternatively: 3-Oxopropanoate + CoA + NADP+ <=> Acetyl-CoA + CO2 + NADPH + H+ (R00706, EC 1.2.1.18). Catalysed by malonate-semialdehyde dehydrogenase (acetylating) / methylmalonate-semialdehyde dehydrogenase: ALDH6A1.

## Reaction sequence 91 (genes listed for only part of it)
1. Pregnenolone <=> 17alpha-Hydroxypregnenolone. Reaction R03783 (CYP17A1), as in step 1 of reaction sequence 21.
2. 17alpha-Hydroxypregnenolone <=> 17alpha-Hydroxyprogesterone. 17alpha-Hydroxypregnenolone + NAD+ <=> 17alpha-Hydroxyprogesterone + NADH + H+ (R03327, EC 1.1.1.145, 5.3.3.1). Catalysed by 3beta-hydroxy-Delta5-steroid dehydrogenase / steroid Delta-isomerase: 111938581.
3. 17alpha-Hydroxyprogesterone <=> 5alpha-Pregnan-17alpha-ol-3,20-dione. 5alpha-Pregnan-17alpha-ol-3,20-dione + NADP+ <=> 17alpha-Hydroxyprogesterone + NADPH + H+ (R13215, EC 1.3.1.22). Catalysed by 3-oxo-5-alpha-steroid 4-dehydrogenase 1: SRD5A1.
4. 5alpha-Pregnan-17alpha-ol-3,20-dione <=> 5alpha-Pregnane-3alpha,17alpha-diol-20-one. Reaction R13216 or R13217. No gene is listed for this step.
5. 5alpha-Pregnane-3alpha,17alpha-diol-20-one <=> Androsterone. 5alpha-Pregnane-3alpha,17alpha-diol-20-one + [Reduced NADPH---hemoprotein reductase] + Oxygen <=> Androsterone + Acetate + [Oxidized NADPH---hemoprotein reductase] + H2O (R13218, EC 1.14.14.32). Catalysed by steroid 17alpha-monooxygenase / 17alpha-hydroxyprogesterone deacetylase: CYP17A1.
6. Androsterone <=> Androstan-3alpha,17beta-diol. Androstan-3alpha,17beta-diol + NAD+ <=> Androsterone + NADH + H+ (R13039, EC 1.1.1.-). Catalysed by hydroxysteroid 17beta dehydrogenase 11: 111928884, 111928944. Alternatively: Androsterone + NADPH + H+ <=> Androstan-3alpha,17beta-diol + NADP+ (R13219, EC 1.1.1.64). Catalysed by testosterone 17beta-dehydrogenase (NADP+): HSD17B3.
7. Androstan-3alpha,17beta-diol <=> Dihydrotestosterone. Reaction R04330 or R08963. No gene is listed for this step.

## Reaction sequence 92 (genes listed for only part of it)
1. [Protein]-L-serine + UDP-N-acetyl-D-galactosamine <=> Tn antigen. UDP-N-acetyl-D-galactosamine + [Protein]-L-serine <=> UDP + Tn antigen (R05907, EC 2.4.1.41). Catalysed by polypeptide N-acetylgalactosaminyltransferase: GALNT15 (111923445), GALNT12 (111925322), GALNT1 (111925354), GALNT11 (111925502), GALNT14 (111926597), GALNT2 (111926893), GALNTL6 (111927910), GALNT7 (111928430), GALNT16 (111930274), GALNT18 (111930845), GALNT3 (111932136), GALNT5 (111932384), GALNT13 (111932394), GALNT10 (111935505), GALNT9 (111936492), GALNT17 (111937631), GALNT4 (111937774), GALNT6 (111944364).
2. Tn antigen <=> Thomsen-Friedenreich antigen. UDP-D-galactose + Tn antigen <=> UDP + Thomsen-Friedenreich antigen (R05908, EC 2.4.1.122). Catalysed by glycoprotein-N-acetylgalactosamine 3-beta-galactosyltransferase: C1GALT1 (111924251), 111944042; C1GALT1-specific chaperone 1: C1GALT1C1 (111928667).
3. Thomsen-Friedenreich antigen <=> (Gal)1 (GalNAc)1 (GlcNAc)1 (Ser/Thr)1. UDP-N-acetyl-D-glucosamine + Thomsen-Friedenreich antigen <=> UDP + G00025 (R05912, EC 2.4.1.102). Catalysed by beta-1,3-galactosyl-O-glycosyl-glycoprotein beta-1,6-N-acetylglucosaminyltransferase: GCNT1 (111940833); N-acetylglucosaminyltransferase 3, mucin type: GCNT3 (111933895); beta-1,6-N-acetylglucosaminyltransferase 4: GCNT4 (111940636).
4. From the product of step 1: Tn antigen <=> (GalNAc)1 (GlcNAc)1 (Ser/Thr)1. Reaction R05909. No gene is listed for this step.
5. (GalNAc)1 (GlcNAc)1 (Ser/Thr)1 <=> (GalNAc)1 (GlcNAc)2 (Ser/Thr)1. UDP-N-acetyl-D-glucosamine + G00028 <=> UDP + G00029 (R05915, EC 2.4.1.148). Catalysed by N-acetylglucosaminyltransferase 3, mucin type: GCNT3.
6. From the product of step 1: Tn antigen <=> (GalNAc)1 (GlcNAc)1 (Ser/Thr)1. UDP-N-acetyl-D-glucosamine + Tn antigen <=> UDP + G00031 (R05910, EC 2.4.1.102). Catalysed by beta-1,3-galactosyl-O-glycosyl-glycoprotein beta-1,6-N-acetylglucosaminyltransferase: GCNT1.

## Reaction sequence 93 (genes listed for only part of it)
1. Progesterone <=> 17alpha-Hydroxyprogesterone. Progesterone + [Reduced NADPH---hemoprotein reductase] + Oxygen <=> 17alpha-Hydroxyprogesterone + [Oxidized NADPH---hemoprotein reductase] + H2O (R02211, EC 1.14.14.19). Catalysed by steroid 17alpha-monooxygenase / 17alpha-hydroxyprogesterone deacetylase: CYP17A1.
2. 17alpha-Hydroxyprogesterone <=> 11-Deoxycortisol. 17alpha-Hydroxyprogesterone + [Reduced NADPH---hemoprotein reductase] + Oxygen <=> 11-Deoxycortisol + [Oxidized NADPH---hemoprotein reductase] + H2O (R03326, EC 1.14.14.16). Catalysed by steroid 21-monooxygenase: CYP21A2 (111938931).
3. 11-Deoxycortisol <=> Cortisol. Reaction R02843. No gene is listed for this step.
4. Cortisol <=> Cortisone. Cortisol + NAD+ <=> Cortisone + NADH + H+ (R02834, EC 1.1.1.-). Catalysed by corticosteroid 11-beta-dehydrogenase isozyme 2: HSD11B2 (111934511). Alternatively: Cortisol + NADP+ <=> Cortisone + NADPH + H+ (R02836, EC 1.1.1.146). Catalysed by corticosteroid 11-beta-dehydrogenase isozyme 1: 111922428, HSD11B1 (111939805), HSD11B1L (111940332).

## Reaction sequence 94 (genes listed for only part of it)
1. Betaine <=> N,N-Dimethylglycine. Reaction R13016. No gene is listed for this step.
2. N,N-Dimethylglycine <=> Sarcosine. Reaction R01565 (DMGDH), as in step 2 of reaction sequence 62.
3. Sarcosine <=> Glycine. Sarcosine + H2O + Oxygen <=> Glycine + Formaldehyde + Hydrogen peroxide (R00610, EC 1.5.3.1). Catalysed by sarcosine oxidase / L-pipecolate oxidase: PIPOX (111943549).
4. Glycine <=> L-Serine. Reaction R00945 (SHMT1), as in step 1 of reaction sequence 25.
5. L-Serine <=> Pyruvate. L-Serine <=> Pyruvate + Ammonia (R00220, EC 4.3.1.19). Catalysed by threonine dehydratase: 111931026.

## Reaction sequence 95 (genes listed for only part of it)
1. 1D-myo-Inositol 1,3,4,5-tetrakisphosphate <=> 1D-myo-Inositol 1,3,4-trisphosphate. 1D-myo-Inositol 1,3,4,5-tetrakisphosphate + H2O <=> 1D-myo-Inositol 1,3,4-trisphosphate + Orthophosphate (R03430, EC 3.1.3.56). Catalysed by inositol polyphosphate 5-phosphatase INPP5A: INPP5A (111931657); inositol polyphosphate 5-phosphatase INPP5J/K: INPP5J (111936697), INPP5K (111937741).
2. 1D-myo-Inositol 1,3,4-trisphosphate <=> D-myo-Inositol 3,4-bisphosphate. Reaction R03427. No gene is listed for this step.
3. D-myo-Inositol 3,4-bisphosphate <=> 1D-myo-Inositol 3-phosphate. D-myo-Inositol 3,4-bisphosphate + H2O <=> 1D-myo-Inositol 3-phosphate + Orthophosphate (R04372, EC 3.1.3.66). Catalysed by inositol polyphosphate-4-phosphatase: INPP4B (111928895), INPP4A (111946176).
4. 1D-myo-Inositol 3-phosphate <=> myo-Inositol. 1D-myo-Inositol 3-phosphate + H2O <=> myo-Inositol + Orthophosphate (R01187, EC 3.1.3.25). Catalysed by myo-inositol-1(or 4)-monophosphatase: IMPA1 (111924608), IMPA2 (111924852).

## Reaction sequence 96 (genes listed for only part of it)
1. [Protein]-L-serine <=> (Xyl)1 (Ser)1. UDP-D-xylose + [Protein]-L-serine <=> UDP + G00154 (R05925, EC 2.4.2.26). Catalysed by protein xylosyltransferase: XYLT1 (111936262), XYLT2 (111937345).
2. (Xyl)1 (Ser)1 <=> (Gal)1 (Xyl)1 (Ser)1. UDP-D-galactose + G00154 <=> UDP + G00155 (R05926, EC 2.4.1.133). Catalysed by xylosylprotein 4-beta-galactosyltransferase: B4GALT7 (111935384), 111944046.
3. (Gal)1 (Xyl)1 (Ser)1 <=> (Gal)2 (Xyl)1 (Ser)1. UDP-D-galactose + G00155 <=> UDP + G00156 (R05927, EC 2.4.1.134). Catalysed by galactosylxylosylprotein 3-beta-galactosyltransferase: B3GALT6 (111938482).
4. (Gal)2 (Xyl)1 (Ser)1 <=> (Gal)2 (GlcA)1 (Xyl)1 (Ser)1. Reaction R05928. No gene is listed for this step.

## Reaction sequence 97 (genes listed for only part of it)
1. Octanoyl-[acp] <=> [Lipoyl-carrier protein E2]-N6-octanoyl-L-lysine. Octanoyl-[acp] + Lipoyl-carrier protein E2 <=> [Lipoyl-carrier protein E2]-N6-octanoyl-L-lysine + Acyl-carrier protein (R12427, EC 2.3.1.181). Catalysed by lipoyltransferase 1: LIPT1 (111922025).
2. [Lipoyl-carrier protein E2]-N6-octanoyl-L-lysine <=> Enzyme N6-(dihydrolipoyl)lysine. [Lipoyl-carrier protein E2]-N6-octanoyl-L-lysine + [Fe-S] cluster scaffold protein carrying a [4Fe-4S]2+ cluster + 2 S-Adenosyl-L-methionine + 2 Reduced [2Fe-2S] ferredoxin + 8 H+ <=> Enzyme N6-(dihydrolipoyl)lysine + [Fe-S] cluster scaffold protein + 2 Hydrogen sulfide + 4 Fe2+ + 2 L-Methionine + 2 5'-Deoxyadenosine + 2 Oxidized [2Fe-2S] ferredoxin (R12423, EC 2.8.1.8). Catalysed by lipoyl synthase: 111922019, LIAS (111928092).
3. From the substrate of step 1: Octanoyl-[acp] <=> [Glycine cleavage system H]-N6-octanoyl-L-lysine. Reaction R12428. No gene is listed for this step.
4. [Glycine cleavage system H]-N6-octanoyl-L-lysine <=> Dihydrolipoylprotein. [Glycine cleavage system H]-N6-octanoyl-L-lysine + [Fe-S] cluster scaffold protein carrying a [4Fe-4S]2+ cluster + 2 S-Adenosyl-L-methionine + 2 Reduced [2Fe-2S] ferredoxin + 8 H+ <=> Dihydrolipoylprotein + [Fe-S] cluster scaffold protein + 2 Hydrogen sulfide + 4 Fe2+ + 2 L-Methionine + 2 5'-Deoxyadenosine + 2 Oxidized [2Fe-2S] ferredoxin (R12424, EC 2.8.1.8). Catalysed by lipoyl synthase: 111922019, LIAS.

## Reaction sequence 98 (genes listed for only part of it)
1. Cholic acid <=> Choloyl-CoA. Reaction R02794. No gene is listed for this step.
2. Choloyl-CoA <=> Taurocholate. Choloyl-CoA + Taurine <=> CoA + Taurocholate (R03720, EC 2.3.1.65). Catalysed by bile acid-CoA:amino acid N-acyltransferase: 111930612.
3. From the product of step 1: Choloyl-CoA <=> Glycocholate. Choloyl-CoA + Glycine <=> CoA + Glycocholate (R03718, EC 2.3.1.65). Catalysed by bile acid-CoA:amino acid N-acyltransferase: 111930612.

## Reaction sequence 99 (genes listed for only part of it)
1. Phosphatidate <=> CDP-diacylglycerol. CTP + Phosphatidate <=> Diphosphate + CDP-diacylglycerol (R01799, EC 2.7.7.41). Catalysed by phosphatidate cytidylyltransferase: CDS1 (111928855), CDS2 (111938776).
2. CDP-diacylglycerol <=> Phosphatidylserine. Reaction R01800. No gene is listed for this step.
3. Phosphatidylserine <=> Phosphatidylethanolamine. Phosphatidylserine <=> Phosphatidylethanolamine + CO2 (R02055, EC 4.1.1.65). Catalysed by phosphatidylserine decarboxylase: PISD (111936613).

## Further reactions
* Obtusifoliol <=> 4alpha-Methyl-5alpha-ergosta-8,14,24(28)-trien-3beta-ol. Obtusifoliol + 3 [Reduced NADPH---hemoprotein reductase] + 3 Oxygen <=> 4alpha-Methyl-5alpha-ergosta-8,14,24(28)-trien-3beta-ol + Formate + 3 [Oxidized NADPH---hemoprotein reductase] + 4 H2O (R05731, EC 1.14.14.154). Catalysed by sterol 14alpha-demethylase: CYP51A1.
* Delta7-Avenasterol <=> 5-Dehydroavenasterol. Delta7-Avenasterol + 2 Ferrocytochrome b5 + Oxygen + 2 H+ <=> 5-Dehydroavenasterol + 2 Ferricytochrome b5 + 2 H2O (R07486, EC 1.14.19.20). Catalysed by Delta7-sterol 5-desaturase: SC5D.
* 5-Dehydroavenasterol <=> Isofucosterol (R07487, EC 1.3.1.21). Catalysed by 7-dehydrocholesterol reductase: DHCR7.
* Isofucosterol <=> beta-Sitosterol. Isofucosterol + NADPH + H+ <=> beta-Sitosterol + NADP+ (R07488, EC 1.3.1.-). Catalysed by Delta24-sterol reductase: DHCR24.
* Episterol <=> 5-Dehydroepisterol. Episterol + 2 Ferrocytochrome b5 + Oxygen + 2 H+ <=> 5-Dehydroepisterol + 2 Ferricytochrome b5 + 2 H2O (R07491, EC 1.14.19.20). Catalysed by Delta7-sterol 5-desaturase: SC5D.
* 5-Dehydroepisterol <=> 24-Methylenecholesterol (R07492, EC 1.3.1.21). Catalysed by 7-dehydrocholesterol reductase: DHCR7.
* 24-Methylenecholesterol <=> Campesterol. 24-Methylenecholesterol + NADPH + H+ <=> Campesterol + NADP+ (R07493, EC 1.3.1.-). Catalysed by Delta24-sterol reductase: DHCR24.
* (3S)-Citramalyl-CoA <=> Acetyl-CoA + Pyruvate (R00237, EC 4.1.3.25). Catalysed by (S)-citramalyl-CoA lyase: CLYBL (111944449).
* OPC8-CoA <=> trans-2-Enoyl-OPC8-CoA. OPC8-CoA + FAD <=> trans-2-Enoyl-OPC8-CoA + FADH2 (R07888, EC 1.3.3.6). Catalysed by acyl-CoA oxidase: ACOX3, ACOX1.
* 3-Oxo-OPC8-CoA <=> OPC6-CoA. OPC6-CoA + Acetyl-CoA <=> CoA + 3-Oxo-OPC8-CoA (R07891, EC 2.3.1.16). Catalysed by acetyl-CoA acyltransferase 1: ACAA1.
* OPC6-CoA <=> trans-2-Enoyl-OPC6-CoA. OPC6-CoA + FAD <=> trans-2-Enoyl-OPC6-CoA + FADH2 (R07892, EC 1.3.3.6). Catalysed by acyl-CoA oxidase: ACOX3, ACOX1.
* 3-Oxo-OPC6-CoA <=> OPC4-CoA. OPC4-CoA + Acetyl-CoA <=> CoA + 3-Oxo-OPC6-CoA (R07895, EC 2.3.1.16). Catalysed by acetyl-CoA acyltransferase 1: ACAA1.
* OPC4-CoA <=> trans-2-Enoyl-OPC4-CoA. OPC4-CoA + FAD <=> trans-2-Enoyl-OPC4-CoA + FADH2 (R07896, EC 1.3.3.6). Catalysed by acyl-CoA oxidase: ACOX3, ACOX1.
* 3-Oxo-OPC4-CoA <=> (+)-7-Isojasmonic acid CoA. (+)-7-Isojasmonic acid CoA + Acetyl-CoA <=> CoA + 3-Oxo-OPC4-CoA (R07899, EC 2.3.1.16). Catalysed by acetyl-CoA acyltransferase 1: ACAA1.
* Citrate <=> Acetyl-CoA. ATP + Citrate + CoA <=> ADP + Orthophosphate + Acetyl-CoA + Oxaloacetate (R00352, EC 2.3.3.8). Catalysed by ATP citrate (pro-S)-lyase: ACLY (111939941).
* (2S)-Ethylmalonyl-CoA <=> (2R)-Ethylmalonyl-CoA (R09979, EC 5.1.99.1). Catalysed by methylmalonyl-CoA/ethylmalonyl-CoA epimerase: MCEE.
* 2-Oxoglutarate <=> L-Glutamate. L-Glutamate + NADP+ + H2O <=> 2-Oxoglutarate + Ammonia + NADPH + H+ (R00248, EC 1.4.1.3). Catalysed by glutamate dehydrogenase (NAD(P)+): GLUD1 (111931582).
* D-Erythrose 4-phosphate + Glycerone phosphate <=> Sedoheptulose 1,7-bisphosphate. Sedoheptulose 1,7-bisphosphate <=> Glycerone phosphate + D-Erythrose 4-phosphate (R01829, EC 4.1.2.13). Catalysed by fructose-bisphosphate aldolase, class I: ALDOC, ALDOB.
* 3-Methyl-2-oxobutanoic acid <=> L-Valine. L-Valine + 2-Oxoglutarate <=> 3-Methyl-2-oxobutanoic acid + L-Glutamate (R01214, EC 2.6.1.42). Catalysed by branched-chain amino acid aminotransferase: BCAT1, BCAT2.
* (S)-3-Methyl-2-oxopentanoic acid <=> L-Isoleucine. L-Isoleucine + 2-Oxoglutarate <=> (S)-3-Methyl-2-oxopentanoic acid + L-Glutamate (R02199, EC 2.6.1.42). Catalysed by branched-chain amino acid aminotransferase: BCAT1, BCAT2.
* D-Glycerate <=> 2-Phospho-D-glycerate. D-Glycerate + ATP <=> 2-Phospho-D-glycerate + ADP (R08572, EC 2.7.1.165). Catalysed by glycerate 2-kinase: GLYCTK (111935153).
* Malonyl-[acp] methyl ester <=> 3-Ketoglutaryl-[acp] methyl ester. Malonyl-[acp] methyl ester + Malonyl-[acyl-carrier protein] <=> 3-Ketoglutaryl-[acp] methyl ester + CO2 + Acyl-carrier protein (R10115, EC 2.3.1.179). Catalysed by 3-oxoacyl-[acyl-carrier-protein] synthase II: OXSM.
* Glutaryl-[acp] methyl ester <=> 3-Ketopimeloyl-[acp] methyl ester. Glutaryl-[acp] methyl ester + Malonyl-[acyl-carrier protein] <=> 3-Ketopimeloyl-[acp] methyl ester + CO2 + Acyl-carrier protein (R10119, EC 2.3.1.179). Catalysed by 3-oxoacyl-[acyl-carrier-protein] synthase II: OXSM.
* alpha-D-Sedoheptulopyranose 7-phosphate <=> 2-epi-5-epi-Valiolone. alpha-D-Sedoheptulopyranose 7-phosphate <=> 2-epi-5-epi-Valiolone + Orthophosphate (R10937, EC 4.2.3.152). Catalysed by 2-epi-5-epi-valiolone synthase: 111935283.
* Dodecanoyl-[acyl-carrier protein] <=> Dodecanoic acid. Dodecanoyl-[acyl-carrier protein] + H2O <=> Acyl-carrier protein + Dodecanoic acid (R04014, EC 3.1.2.21). Catalysed by medium-chain acyl-[acyl-carrier-protein] hydrolase: OLAH (111924181).
* Uridine <=> alpha-D-Ribose 1-phosphate. Uridine + Orthophosphate <=> Uracil + alpha-D-Ribose 1-phosphate (R01876, EC 2.4.2.3). Catalysed by uridine phosphorylase: UPP1 (111925388), UPP2 (111932403).
* Riboflavin <=> FMN. ATP + Riboflavin <=> ADP + FMN (R00549, EC 2.7.1.26). Catalysed by riboflavin kinase: RFK (111940776).
* FMN <=> FAD. ATP + FMN <=> Diphosphate + FAD (R00161, EC 2.7.7.2). Catalysed by FAD synthetase: FLAD1 (111939547).
* 5-Methoxy-2-methyl-3-(all-trans-polyprenyl)benzene-1,4-diol <=> 3-Demethylubiquinol. 5-Methoxy-2-methyl-3-(all-trans-polyprenyl)benzene-1,4-diol + Reduced acceptor + Oxygen <=> 3-Demethylubiquinol + Acceptor + H2O (R12067, EC 1.14.99.60). Catalysed by 3-demethoxyubiquinol 3-hydroxylase: COQ7.
* L-Cystathionine <=> L-Homocysteine. L-Cystathionine + H2O <=> L-Homocysteine + Ammonia + Pyruvate (R01286, EC 4.4.1.13). Catalysed by kynurenine---oxoglutarate transaminase / cysteine-S-conjugate beta-lyase / glutamine---phenylpyruvate transaminase: KYAT3 (111932822), KYAT1 (111936982).
* L-Homocysteine <=> L-Methionine. 5-Methyltetrahydrofolate + L-Homocysteine <=> Tetrahydrofolate + L-Methionine (R00946, EC 2.1.1.13). Catalysed by 5-methyltetrahydrofolate--homocysteine methyltransferase: MTR (111926842).
* Cob(II)yrinate a,c diamide <=> Adenosyl cobyrinate a,c diamide. 2 ATP + 2 Cob(II)yrinate a,c diamide + [Reduced NADPH---hemoprotein reductase] <=> 2 Triphosphate + 2 Adenosyl cobyrinate a,c diamide + [Oxidized NADPH---hemoprotein reductase] (R12184, EC 2.5.1.17). Catalysed by cob(I)alamin adenosyltransferase: MMAB (111936720).
* 5-Carboxy-2-pentenoyl-CoA <=> (3S)-3-Hydroxyadipyl-CoA. 5-Carboxy-2-pentenoyl-CoA + H2O <=> (3S)-3-Hydroxyadipyl-CoA (R06942, EC 4.2.1.17). Catalysed by enoyl-CoA hydratase: ECHS1; enoyl-CoA hydratase / 3-hydroxyacyl-CoA dehydrogenase / 3,2-trans-enoyl-CoA isomerase: EHHADH; enoyl-CoA hydratase / long-chain 3-hydroxyacyl-CoA dehydrogenase: HADHA.
* (3S)-3-Hydroxyadipyl-CoA <=> 3-Oxoadipyl-CoA. (3S)-3-Hydroxyadipyl-CoA + NAD+ <=> 3-Oxoadipyl-CoA + NADH + H+ (R06941, EC 1.1.1.35). Catalysed by 3-hydroxyacyl-CoA dehydrogenase: HADH; enoyl-CoA hydratase / 3-hydroxyacyl-CoA dehydrogenase / 3,2-trans-enoyl-CoA isomerase: EHHADH.
* Coproporphyrin III <=> Fe-coproporphyrin III. Fe-coproporphyrin III + 2 H+ <=> Coproporphyrin III + Fe2+ (R11329, EC 4.99.1.9). Catalysed by protoporphyrin/coproporphyrin ferrochelatase: FECH.
* D-Fructose 6-phosphate <=> D-Mannose 6-phosphate. D-Mannose 6-phosphate <=> D-Fructose 6-phosphate (R00772, EC 5.3.1.8). Catalysed by mannose-6-phosphate isomerase: MPI (111934273).
* Oxaloacetate <=> L-Aspartate. L-Aspartate + 2-Oxoglutarate <=> Oxaloacetate + L-Glutamate (R00355, EC 2.6.1.1). Catalysed by aspartate aminotransferase, cytoplasmic: GOT1; aspartate aminotransferase, mitochondrial: GOT2.
* Pyruvate <=> L-Alanine. L-Alanine + 2-Oxoglutarate <=> Pyruvate + L-Glutamate (R00258, EC 2.6.1.2). Catalysed by alanine transaminase: GPT2 (111934645), GPT (111946124).
* Glycine <=> 5-Aminolevulinate. Succinyl-CoA + Glycine <=> 5-Aminolevulinate + CoA + CO2 (R00830, EC 2.3.1.37). Catalysed by 5-aminolevulinate synthase: ALAS1 (111935158).
* (R)-4'-Phosphopantothenoyl-L-cysteine <=> Pantetheine 4'-phosphate. (R)-4'-Phosphopantothenoyl-L-cysteine <=> Pantetheine 4'-phosphate + CO2 (R03269, EC 4.1.1.36). Catalysed by phosphopantothenoylcysteine decarboxylase: PPCDC (111934270).
* Pantetheine 4'-phosphate <=> Dephospho-CoA. ATP + Pantetheine 4'-phosphate <=> Diphosphate + Dephospho-CoA (R03035, EC 2.7.7.3). Catalysed by phosphopantetheine adenylyltransferase / dephospho-CoA kinase: COASY (111945936).
* 7,8-Dihydroneopterin 3'-triphosphate <=> 6-Carboxy-5,6,7,8-tetrahydropterin. 7,8-Dihydroneopterin 3'-triphosphate + H2O <=> 6-Carboxy-5,6,7,8-tetrahydropterin + Acetaldehyde + Triphosphate (R09959, EC 4.1.2.50). Catalysed by 6-pyruvoyltetrahydropterin/6-carboxytetrahydropterin synthase: PTS.
* Acetate <=> Acetyl-CoA. ATP + Acetate + CoA <=> AMP + Diphosphate + Acetyl-CoA (R00235, EC 6.2.1.1). Catalysed by acetyl-CoA synthetase: ACSS1 (111926343), 111929981, ACSS2 (111938279).
* 2-Oxo-3-hydroxy-4-phosphobutanoate <=> O-Phospho-4-hydroxy-L-threonine. O-Phospho-4-hydroxy-L-threonine + 2-Oxoglutarate <=> 2-Oxo-3-hydroxy-4-phosphobutanoate + L-Glutamate (R05085, EC 2.6.1.52). Catalysed by phosphoserine aminotransferase: PSAT1.
* Thiamin monophosphate <=> Thiamine. Thiamin monophosphate + H2O <=> Thiamine + Orthophosphate (R02135, EC 3.1.3.1, 3.1.3.2). Catalysed by alkaline phosphatase: ALPI, 111933413, ALPL; low molecular weight phosphotyrosine protein phosphatase: ACP1 (111926042), 111927626.
* Thiamine <=> Thiamin diphosphate. ATP + Thiamine <=> AMP + Thiamin diphosphate (R00619, EC 2.7.6.2). Catalysed by thiamine pyrophosphokinase: TPK1 (111923654).
* L-Tryptophan <=> Tryptamine. L-Tryptophan <=> Tryptamine + CO2 (R00685, EC 4.1.1.105, 4.1.1.28). Catalysed by aromatic-L-amino-acid/L-tryptophan decarboxylase: DDC.
* 2-trans,6-trans-Farnesal <=> Farnesoic acid. 2-trans,6-trans-Farnesal + NAD+ + H2O <=> Farnesoic acid + NADH + H+ (R08146, EC 1.2.1.3). Catalysed by aldehyde dehydrogenase (NAD+): ALDH2, 111937815, 111937817.
* Pregnenolone <=> Progesterone. Pregnenolone + NAD+ <=> Progesterone + NADH + H+ (R02216, EC 1.1.1.145, 5.3.3.1). Catalysed by 3beta-hydroxy-Delta5-steroid dehydrogenase / steroid Delta-isomerase: 111938581.
* Urate <=> 5-Hydroxyisourate. Urate + Oxygen + H2O <=> 5-Hydroxyisourate + Hydrogen peroxide (R02106, EC 1.7.3.3). Catalysed by urate oxidase: 111932859.
* 5-Hydroxyisourate <=> 5-Hydroxy-2-oxo-4-ureido-2,5-dihydro-1H-imidazole-5-carboxylate. 5-Hydroxyisourate + H2O <=> 5-Hydroxy-2-oxo-4-ureido-2,5-dihydro-1H-imidazole-5-carboxylate (R06601, EC 3.5.2.17). Catalysed by 5-hydroxyisourate hydrolase: 111934392.
* L-Threonine <=> 2-Oxobutanoate. L-Threonine <=> 2-Oxobutanoate + Ammonia (R00996, EC 4.3.1.19). Catalysed by threonine dehydratase: 111931026.
* L-Cystathionine <=> L-Cysteine. L-Cystathionine + H2O <=> L-Cysteine + Ammonia + 2-Oxobutanoate (R01001, EC 4.4.1.1). Catalysed by cystathionine gamma-lyase: CTH (111932882), 111932942.
* L-Tyrosine <=> Tyramine. L-Tyrosine <=> Tyramine + CO2 (R00736, EC 4.1.1.28). Catalysed by aromatic-L-amino-acid/L-tryptophan decarboxylase: DDC.
* Ammonia <=> L-Glutamine. ATP + L-Glutamate + Ammonia <=> ADP + Orthophosphate + L-Glutamine (R00253, EC 6.3.1.2). Catalysed by glutamine synthetase: GLUL (111932625), 111936925.
* (2R)-3-Sulfolactate <=> 3-Sulfopyruvate. (2R)-3-Sulfolactate + NAD+ <=> 3-Sulfopyruvate + NADH + H+ (R07136, EC 1.1.1.37). Catalysed by malate dehydrogenase: MDH1; malate dehydrogenase: MDH2.
* N-Acetylornithine <=> L-Ornithine. N-Acetylornithine + H2O <=> Acetate + L-Ornithine (R00669, EC 3.5.1.14). Catalysed by aminoacylase: ACY1 (111935148).

The pathway described above: Metabolic pathways - Cyanistes caeruleus (blue tit)
KEGG pathway ccae01100
